# Biosynthesis of amino acids - Cloacibacterium normanense
KEGG pathway cnr01230
Organism: Cloacibacterium normanense (Prokaryotes > Bacteria > Bacteroidota > Cloacibacterium)
Projected from a reference pathway through KEGG orthologs, so not all of it need apply to this organism.
Only part of this genome's gene assignments is listed here.
Class: Pathway map

This map presents a modular architecture of the biosynthesis pathways of twenty amino acids, which may be viewed as consisting of the core part and its extensions. The core part is the KEGG module for conversion of three-carbon compounds from glyceraldehyde-3P to pyruvate, together with the pathways around serine and glycine. This KEGG module is the most conserved one in the KEGG MODULE database and is found in almost all the completely sequenced genomes. The extensions are the pathways containing the reaction modules RM001, RM033, RM032, and RM002 for biosynthesis of branched-chain amino acids (left) and basic amino acids (bottom), and the pathways for biosynthesis of histidine and aromatic amino acids (top right). It is interesting to note that the so-called essential amino acids that cannot be synthesized in human and other organisms generally appear in these extensions. Furthermore, the bottom extension of basic amino acids appears to be most divergent containing multiple pathways for lysine biosynthesis and multiple gene sets for arginine biosynthesis.

[Valine/isoleucine biosynthesis, pyruvate => valine / 2-oxobutanoate => isoleucine (module M00019, complete in this genome)]
1. Pyruvate => (S)-2-Acetolactate. (S)-2-Acetolactate + CO2 <=> 2 Pyruvate (R00226, EC 2.2.1.6). Catalysed by acetolactate synthase I/II/III large subunit: ilvB (EB819_04070); acetolactate synthase I/III small subunit: ilvN (EB819_04075).
2. (S)-2-Acetolactate => 3-Hydroxy-3-methyl-2-oxobutanoic acid. Reaction R05071.
3. 3-Hydroxy-3-methyl-2-oxobutanoic acid => (R)-2,3-Dihydroxy-3-methylbutanoate. Reaction R04440.
4. (R)-2,3-Dihydroxy-3-methylbutanoate => 3-Methyl-2-oxobutanoic acid. (R)-2,3-Dihydroxy-3-methylbutanoate <=> 3-Methyl-2-oxobutanoic acid + H2O (R04441, EC 4.2.1.9). Catalysed by dihydroxy-acid dehydratase: ilvD (EB819_04065).
5. 3-Methyl-2-oxobutanoic acid <=> L-Valine. L-Valine + 2-Oxoglutarate <=> 3-Methyl-2-oxobutanoic acid + L-Glutamate (R01214, EC 2.6.1.42). Catalysed by branched-chain amino acid aminotransferase: EB819_03045, EB819_04545.
6. New starting compound: 2-Oxobutanoate => (S)-2-Aceto-2-hydroxybutanoate. Pyruvate + 2-Oxobutanoate <=> (S)-2-Aceto-2-hydroxybutanoate + CO2 (R08648, EC 2.2.1.6). Catalysed by acetolactate synthase I/II/III large subunit: ilvB; acetolactate synthase I/III small subunit: ilvN.
7. (S)-2-Aceto-2-hydroxybutanoate => (R)-3-Hydroxy-3-methyl-2-oxopentanoate. Reaction R05069.
8. (R)-3-Hydroxy-3-methyl-2-oxopentanoate => (R)-2,3-Dihydroxy-3-methylpentanoate. Reaction R05068.
9. (R)-2,3-Dihydroxy-3-methylpentanoate => (S)-3-Methyl-2-oxopentanoic acid. (R)-2,3-Dihydroxy-3-methylpentanoate <=> (S)-3-Methyl-2-oxopentanoic acid + H2O (R05070, EC 4.2.1.9). Catalysed by dihydroxy-acid dehydratase: ilvD.
10. (S)-3-Methyl-2-oxopentanoic acid <=> L-Isoleucine. L-Isoleucine + 2-Oxoglutarate <=> (S)-3-Methyl-2-oxopentanoic acid + L-Glutamate (R02199, EC 2.6.1.42). Catalysed by branched-chain amino acid aminotransferase: EB819_03045, EB819_04545.

[Histidine biosynthesis, PRPP => histidine (module M00026, complete in this genome)]
1. 5-Phospho-alpha-D-ribose 1-diphosphate => 1-(5-Phospho-D-ribosyl)-ATP. Reaction R01071.
2. 1-(5-Phospho-D-ribosyl)-ATP => Phosphoribosyl-AMP. Reaction R04035.
3. Phosphoribosyl-AMP => 5-(5-Phospho-D-ribosylaminoformimino)-1-(5-phosphoribosyl)-imidazole-4-carboxamide. Reaction R04037.
4. 5-(5-Phospho-D-ribosylaminoformimino)-1-(5-phosphoribosyl)-imidazole-4-carboxamide <=> N-(5'-Phospho-D-1'-ribulosylformimino)-5-amino-1-(5''-phospho-D-ribosyl)-4-imidazolecarboxamide (R04640, EC 5.3.1.16). Catalysed by phosphoribosylformimino-5-aminoimidazole carboxamide ribotide isomerase: hisA (EB819_05780).
5. N-(5'-Phospho-D-1'-ribulosylformimino)-5-amino-1-(5''-phospho-D-ribosyl)-4-imidazolecarboxamide => D-erythro-1-(Imidazol-4-yl)glycerol 3-phosphate. N-(5'-Phospho-D-1'-ribulosylformimino)-5-amino-1-(5''-phospho-D-ribosyl)-4-imidazolecarboxamide + L-Glutamine <=> D-erythro-1-(Imidazol-4-yl)glycerol 3-phosphate + 1-(5'-Phosphoribosyl)-5-amino-4-imidazolecarboxamide + L-Glutamate (R04558, EC 4.3.2.10). Catalysed by imidazole glycerol-phosphate synthase subunit HisF: hisF (EB819_05770); imidazole glycerol-phosphate synthase subunit HisH: hisH (EB819_05785).
6. D-erythro-1-(Imidazol-4-yl)glycerol 3-phosphate => 3-(Imidazol-4-yl)-2-oxopropyl phosphate. D-erythro-1-(Imidazol-4-yl)glycerol 3-phosphate <=> 3-(Imidazol-4-yl)-2-oxopropyl phosphate + H2O (R03457, EC 4.2.1.19). Catalysed by imidazoleglycerol-phosphate dehydratase / histidinol-phosphatase: hisB (EB819_05790).
7. 3-(Imidazol-4-yl)-2-oxopropyl phosphate => L-Histidinol phosphate. L-Histidinol phosphate + 2-Oxoglutarate <=> 3-(Imidazol-4-yl)-2-oxopropyl phosphate + L-Glutamate (R03243, EC 2.6.1.9). Catalysed by histidinol-phosphate aminotransferase: hisC (EB819_05795).
8. L-Histidinol phosphate => L-Histidinol. L-Histidinol phosphate + H2O <=> L-Histidinol + Orthophosphate (R03013, EC 3.1.3.15). Catalysed by imidazoleglycerol-phosphate dehydratase / histidinol-phosphatase: hisB.
9. L-Histidinol => L-Histidinal. L-Histidinol + NAD+ <=> L-Histidinal + NADH + H+ (R03012, EC 1.1.1.23). Catalysed by histidinol dehydrogenase: hisD (EB819_05800).
10. L-Histidinal => L-Histidine. L-Histidinal + H2O + NAD+ <=> L-Histidine + NADH + H+ (R01163, EC 1.1.1.23). Catalysed by histidinol dehydrogenase: hisD.

[Serine biosynthesis, glycerate-3P => serine (module M00020, complete in this genome)]
1. 3-Phospho-D-glycerate <=> 3-Phosphonooxypyruvate. 3-Phospho-D-glycerate + NAD+ <=> 3-Phosphonooxypyruvate + NADH + H+ (R01513, EC 1.1.1.95). Catalysed by D-3-phosphoglycerate dehydrogenase / 2-oxoglutarate reductase: EB819_10070.
2. 3-Phosphonooxypyruvate <=> O-Phospho-L-serine. O-Phospho-L-serine + 2-Oxoglutarate <=> 3-Phosphonooxypyruvate + L-Glutamate (R04173, EC 2.6.1.52). Catalysed by phosphoserine aminotransferase: serC (EB819_05315).
3. O-Phospho-L-serine => L-Serine. O-Phospho-L-serine + H2O <=> L-Serine + Orthophosphate (R00582, EC 3.1.3.3). Catalysed by phosphoserine phosphatase: serB (EB819_05980).

[Tryptophan biosynthesis, chorismate => tryptophan (module M00023, complete in this genome)]
1. Chorismate => Anthranilate. Reaction R00985 or R00986.
2. Anthranilate => N-(5-Phospho-D-ribosyl)anthranilate. N-(5-Phospho-D-ribosyl)anthranilate + Diphosphate <=> Anthranilate + 5-Phospho-alpha-D-ribose 1-diphosphate (R01073, EC 2.4.2.18). Catalysed by anthranilate phosphoribosyltransferase: trpD (EB819_05735).
3. N-(5-Phospho-D-ribosyl)anthranilate => 1-(2-Carboxyphenylamino)-1-deoxy-D-ribulose 5-phosphate. Reaction R03509.
4. 1-(2-Carboxyphenylamino)-1-deoxy-D-ribulose 5-phosphate => Indoleglycerol phosphate. 1-(2-Carboxyphenylamino)-1-deoxy-D-ribulose 5-phosphate <=> Indoleglycerol phosphate + CO2 + H2O (R03508, EC 4.1.1.48). Catalysed by indole-3-glycerol phosphate synthase: trpC (EB819_05740).
5. Indoleglycerol phosphate => L-Tryptophan. L-Serine + Indoleglycerol phosphate <=> L-Tryptophan + D-Glyceraldehyde 3-phosphate + H2O (R02722, EC 4.2.1.20). Catalysed by tryptophan synthase beta chain: trpB (EB819_05750).

[Citrate cycle, first carbon oxidation, oxaloacetate => 2-oxoglutarate (module M00010, complete in this genome)]
1. Oxaloacetate + Acetyl-CoA => Citrate. Citrate + CoA <=> Acetyl-CoA + H2O + Oxaloacetate (R00351, EC 2.3.3.1). Catalysed by citrate synthase: EB819_12675.
2. Citrate => Isocitrate. Citrate <=> cis-Aconitate + H2O (R01325, EC 4.2.1.3). Catalysed by aconitate hydratase: EB819_10105; aconitate hydratase 2 / 2-methylisocitrate dehydratase: EB819_10100. Then: Isocitrate <=> cis-Aconitate + H2O (R01900, EC 4.2.1.3). Catalysed by aconitate hydratase: EB819_10105; aconitate hydratase 2 / 2-methylisocitrate dehydratase: EB819_10100. Alternatively: Citrate <=> Isocitrate (R01324, EC 4.2.1.3). Catalysed by aconitate hydratase: EB819_10105; aconitate hydratase 2 / 2-methylisocitrate dehydratase: EB819_10100.
3. Isocitrate => 2-Oxoglutarate. Isocitrate + NADP+ <=> Oxalosuccinate + NADPH + H+ (R01899, EC 1.1.1.42). Catalysed by isocitrate dehydrogenase: EB819_03670. Then: Oxalosuccinate <=> 2-Oxoglutarate + CO2 (R00268, EC 1.1.1.42). Catalysed by isocitrate dehydrogenase: EB819_03670. Alternatively: Isocitrate + NADP+ <=> 2-Oxoglutarate + CO2 + NADPH + H+ (R00267, EC 1.1.1.42). Catalysed by isocitrate dehydrogenase: EB819_03670.

[Cysteine biosynthesis, serine => cysteine (module M00021, complete in this genome)]
1. L-Serine => O-Acetyl-L-serine. L-Serine + Acetyl-CoA <=> O-Acetyl-L-serine + CoA (R00586, EC 2.3.1.30). Catalysed by serine O-acetyltransferase: EB819_08515.
2. O-Acetyl-L-serine + Hydrogen sulfide => L-Cysteine. O-Acetyl-L-serine + Hydrogen sulfide <=> L-Cysteine + Acetate (R00897, EC 2.5.1.47). Catalysed by cysteine synthase: cysK (EB819_08170).

[Arginine biosynthesis, glutamate => acetylcitrulline => arginine (module M00845, partly present)]
1. L-Glutamate => N-Acetyl-L-glutamate. Reaction R00259.
2. N-Acetyl-L-glutamate => N-Acetyl-L-glutamate 5-phosphate. ATP + N-Acetyl-L-glutamate <=> ADP + N-Acetyl-L-glutamate 5-phosphate (R02649, EC 2.7.2.8). Catalysed by acetylglutamate kinase: argB (EB819_03720).
3. N-Acetyl-L-glutamate 5-phosphate => N-Acetyl-L-glutamate 5-semialdehyde. Reaction R03443.
4. N-Acetyl-L-glutamate 5-semialdehyde => N-Acetylornithine. N-Acetylornithine + 2-Oxoglutarate <=> N-Acetyl-L-glutamate 5-semialdehyde + L-Glutamate (R02283, EC 2.6.1.11). Catalysed by acetylornithine/N-succinyldiaminopimelate aminotransferase: EB819_03710, EB819_08850.
5. N-Acetylornithine + Carbamoyl phosphate => N-Acetyl-L-citrulline. Reaction R07245.
6. N-Acetyl-L-citrulline => L-Citrulline. N-Acetyl-L-citrulline + H2O <=> Acetate + L-Citrulline (R09107, EC 3.5.1.16). Catalysed by acetylornithine deacetylase: EB819_03725.
7. L-Citrulline + L-Aspartate => N-(L-Arginino)succinate. ATP + L-Citrulline + L-Aspartate <=> AMP + Diphosphate + N-(L-Arginino)succinate (R01954, EC 6.3.4.5). Catalysed by argininosuccinate synthase: argG (EB819_03700).
8. N-(L-Arginino)succinate => L-Arginine + Fumarate. N-(L-Arginino)succinate <=> Fumarate + L-Arginine (R01086, EC 4.3.2.1). Catalysed by argininosuccinate lyase: argH (EB819_03730).

[Lysine biosynthesis, DAP dehydrogenase pathway, aspartate => lysine (module M00526, partly present)]
1. L-Aspartate => 4-Phospho-L-aspartate. Reaction R00480.
2. 4-Phospho-L-aspartate => L-Aspartate 4-semialdehyde. Reaction R02291.
3. L-Aspartate 4-semialdehyde => (2S,4S)-4-Hydroxy-2,3,4,5-tetrahydrodipicolinate. L-Aspartate 4-semialdehyde + Pyruvate <=> (2S,4S)-4-Hydroxy-2,3,4,5-tetrahydrodipicolinate + H2O (R10147, EC 4.3.3.7). Catalysed by 4-hydroxy-tetrahydrodipicolinate synthase: EB819_02075.
4. (2S,4S)-4-Hydroxy-2,3,4,5-tetrahydrodipicolinate => 2,3,4,5-Tetrahydrodipicolinate. 2,3,4,5-Tetrahydrodipicolinate + NAD+ + H2O <=> (2S,4S)-4-Hydroxy-2,3,4,5-tetrahydrodipicolinate + NADH + H+ (R04198, EC 1.17.1.8). Catalysed by 4-hydroxy-tetrahydrodipicolinate reductase: dapB (EB819_02560). Alternatively: 2,3,4,5-Tetrahydrodipicolinate + NADP+ + H2O <=> (2S,4S)-4-Hydroxy-2,3,4,5-tetrahydrodipicolinate + NADPH + H+ (R04199, EC 1.17.1.8). Catalysed by 4-hydroxy-tetrahydrodipicolinate reductase: dapB.
5. 2,3,4,5-Tetrahydrodipicolinate => L-2-Amino-6-oxoheptanedioate. L-2-Amino-6-oxoheptanedioate <=> 2,3,4,5-Tetrahydrodipicolinate + H2O (R04336). Non-enzymatic.
6. L-2-Amino-6-oxoheptanedioate => meso-2,6-Diaminoheptanedioate. Reaction R02755.
7. meso-2,6-Diaminoheptanedioate => L-Lysine. meso-2,6-Diaminoheptanedioate <=> L-Lysine + CO2 (R00451, EC 4.1.1.20). Catalysed by diaminopimelate decarboxylase: lysA (EB819_10450).

[Isoleucine biosynthesis, pyruvate => 2-oxobutanoate (module M00535, partly present)]
1. Pyruvate => (R)-2-Methylmalate. Reaction R07399.
2. (R)-2-Methylmalate => 2-Methylmaleate. (R)-2-Methylmalate <=> 2-Methylmaleate + H2O (R03896, EC 4.2.1.35). Catalysed by 3-isopropylmalate/(R)-2-methylmalate dehydratase large subunit: leuC (EB819_05690); 3-isopropylmalate/(R)-2-methylmalate dehydratase small subunit: leuD (EB819_05685).
3. 2-Methylmaleate => D-erythro-3-Methylmalate. 2-Methylmaleate + H2O <=> D-erythro-3-Methylmalate (R03898, EC 4.2.1.35). Catalysed by 3-isopropylmalate/(R)-2-methylmalate dehydratase large subunit: leuC; 3-isopropylmalate/(R)-2-methylmalate dehydratase small subunit: leuD.
4. D-erythro-3-Methylmalate => 2-Oxobutanoate. 2-Oxobutanoate + CO2 + NADH + H+ <=> D-erythro-3-Methylmalate + NAD+ (R00994, EC 1.1.1.85). Catalysed by 3-isopropylmalate dehydrogenase: leuB (EB819_05680).

[Further reactions]
* N-Succinyl-2-L-amino-6-oxoheptanedioate => N-Succinyl-LL-2,6-diaminoheptanedioate. N-Succinyl-LL-2,6-diaminoheptanedioate + 2-Oxoglutarate <=> N-Succinyl-2-L-amino-6-oxoheptanedioate + L-Glutamate (R04475, EC 2.6.1.17). Catalysed by acetylornithine/N-succinyldiaminopimelate aminotransferase: EB819_03710, EB819_08850.
* L-Aspartate 4-semialdehyde => L-Homoserine. L-Homoserine + NAD+ <=> L-Aspartate 4-semialdehyde + NADH + H+ (R01773, EC 1.1.1.3). Catalysed by homoserine dehydrogenase: EB819_12710.
* L-Aspartate 4-semialdehyde => L-Homoserine. L-Homoserine + NADP+ <=> L-Aspartate 4-semialdehyde + NADPH + H+ (R01775, EC 1.1.1.3). Catalysed by homoserine dehydrogenase: EB819_12710.
* 2-Dehydro-3-deoxy-D-arabino-heptonate 7-phosphate => 3-Dehydroquinate. 2-Dehydro-3-deoxy-D-arabino-heptonate 7-phosphate <=> 3-Dehydroquinate + Orthophosphate (R03083, EC 4.2.3.4). Catalysed by 3-dehydroquinate synthase: aroB (EB819_02905).
* 3-Dehydroquinate => 3-Dehydroshikimate. 3-Dehydroquinate <=> 3-Dehydroshikimate + H2O (R03084, EC 4.2.1.10). Catalysed by 3-dehydroquinate dehydratase II: aroQ (EB819_12370).
* 5-O-(1-Carboxyvinyl)-3-phosphoshikimate => Chorismate. 5-O-(1-Carboxyvinyl)-3-phosphoshikimate <=> Chorismate + Orthophosphate (R01714, EC 4.2.3.5). Catalysed by chorismate synthase: EB819_01170.
* D-Glyceraldehyde 3-phosphate <=> 3-Phospho-D-glyceroyl phosphate. D-Glyceraldehyde 3-phosphate + Orthophosphate + NAD+ <=> 3-Phospho-D-glyceroyl phosphate + NADH + H+ (R01061, EC 1.2.1.12). Catalysed by glyceraldehyde 3-phosphate dehydrogenase (phosphorylating): gap (EB819_08990).
* 3-Phospho-D-glyceroyl phosphate <=> 3-Phospho-D-glycerate. ATP + 3-Phospho-D-glycerate <=> ADP + 3-Phospho-D-glyceroyl phosphate (R01512, EC 2.7.2.3). Catalysed by phosphoglycerate kinase: pgk (EB819_11230).
* Phosphoenolpyruvate => Pyruvate. ATP + Pyruvate <=> ADP + Phosphoenolpyruvate (R00200, EC 2.7.1.40). Catalysed by pyruvate kinase: pyk (EB819_09170).
* L-Threonine => 2-Oxobutanoate. L-Threonine <=> 2-Oxobutanoate + Ammonia (R00996, EC 4.3.1.19). Catalysed by threonine dehydratase: ilvA (EB819_04090).
* S-Adenosyl-L-homocysteine => S-Ribosyl-L-homocysteine. S-Adenosyl-L-homocysteine + H2O <=> S-Ribosyl-L-homocysteine + Adenine (R00194, EC 3.2.2.9). Catalysed by adenosylhomocysteine nucleosidase: EB819_11175.
* L-Cystathionine => L-Cysteine. L-Cystathionine + H2O <=> L-Cysteine + Ammonia + 2-Oxobutanoate (R01001, EC 4.4.1.1). Catalysed by cystathionine gamma-lyase: EB819_08085.
* N-Acetylornithine => L-Ornithine. N-Acetylornithine + H2O <=> Acetate + L-Ornithine (R00669, EC 3.5.1.16). Catalysed by acetylornithine deacetylase: EB819_03725.
* D-Erythrose 4-phosphate + D-Fructose 6-phosphate <=> Sedoheptulose 7-phosphate + D-Glyceraldehyde 3-phosphate. Sedoheptulose 7-phosphate + D-Glyceraldehyde 3-phosphate <=> D-Erythrose 4-phosphate + D-Fructose 6-phosphate (R08575, EC 2.2.1.2). Catalysed by transaldolase: fsa (EB819_03975).
* D-Ribulose 5-phosphate <=> D-Ribose 5-phosphate. D-Ribose 5-phosphate <=> D-Ribulose 5-phosphate (R01056, EC 5.3.1.6). Catalysed by ribose 5-phosphate isomerase B: EB819_11235.
* O-Phospho-L-homoserine => L-Threonine. O-Phospho-L-homoserine + H2O <=> L-Threonine + Orthophosphate (R01466, EC 4.2.3.1). Catalysed by threonine synthase: EB819_01150.
* D-Fructose 6-phosphate <=> D-Fructose 1,6-bisphosphate. ATP + D-Fructose 6-phosphate <=> ADP + D-Fructose 1,6-bisphosphate (R00756, EC 2.7.1.11). Catalysed by 6-phosphofructokinase 1: pfkA (EB819_08985); ATP-dependent phosphofructokinase / diphosphate-dependent phosphofructokinase: EB819_03825.
* Phenylpyruvate => L-Phenylalanine. L-Phenylalanine + 2-Oxoglutarate <=> Phenylpyruvate + L-Glutamate (R00694, EC 2.6.1.1, 2.6.1.9). Catalysed by aspartate aminotransferase: EB819_00775, EB819_05095, EB819_05490; histidinol-phosphate aminotransferase: hisC.
* 3-(4-Hydroxyphenyl)pyruvate => L-Tyrosine. L-Tyrosine + 2-Oxoglutarate <=> 3-(4-Hydroxyphenyl)pyruvate + L-Glutamate (R00734, EC 2.6.1.1, 2.6.1.9). Catalysed by aspartate aminotransferase: EB819_00775, EB819_05095, EB819_05490; histidinol-phosphate aminotransferase: hisC.
* alpha-Isopropylmalate => (2R,3S)-3-Isopropylmalate. (2R,3S)-3-Isopropylmalate <=> alpha-Isopropylmalate (R10170, EC 4.2.1.33). Catalysed by 3-isopropylmalate/(R)-2-methylmalate dehydratase large subunit: leuC; 3-isopropylmalate/(R)-2-methylmalate dehydratase small subunit: leuD.
* (2R,3S)-3-Isopropylmalate => 4-Methyl-2-oxopentanoate. (2R,3S)-3-Isopropylmalate + NAD+ <=> 4-Methyl-2-oxopentanoate + CO2 + NADH + H+ (R10052, EC 1.1.1.85). Catalysed by 3-isopropylmalate dehydrogenase: leuB.
* L-Aspartate <=> Oxaloacetate. L-Aspartate + 2-Oxoglutarate <=> Oxaloacetate + L-Glutamate (R00355, EC 2.6.1.1). Catalysed by aspartate aminotransferase: EB819_00775, EB819_05095, EB819_05490.
* L-Glutamate => L-Glutamine. ATP + L-Glutamate + Ammonia <=> ADP + Orthophosphate + L-Glutamine (R00253, EC 6.3.1.2). Catalysed by glutamine synthetase: EB819_10920.
* Glycine <=> L-Serine. 5,10-Methylenetetrahydrofolate + Glycine + H2O <=> Tetrahydrofolate + L-Serine (R00945, EC 2.1.2.1). Catalysed by glycine hydroxymethyltransferase: EB819_08625.
* L-Serine => Pyruvate. L-Serine <=> Pyruvate + Ammonia (R00220, EC 4.3.1.19). Catalysed by threonine dehydratase: ilvA.
* O-Phospho-L-serine => L-Cysteine. O-Phospho-L-serine + Hydrogen sulfide <=> L-Cysteine + Orthophosphate (R07274, EC 2.5.1.47). Catalysed by cysteine synthase: cysK.
* L-Histidinol => L-Histidine. L-Histidinol + 2 NAD+ + H2O <=> L-Histidine + 2 NADH + 2 H+ (R01158, EC 1.1.1.23). Catalysed by histidinol dehydrogenase: hisD.
* L-Leucine <=> 4-Methyl-2-oxopentanoate. L-Leucine + 2-Oxoglutarate <=> 4-Methyl-2-oxopentanoate + L-Glutamate (R01090, EC 2.6.1.42). Catalysed by branched-chain amino acid aminotransferase: EB819_03045, EB819_04545.

[Modules complete in this genome]
* Valine/isoleucine biosynthesis, pyruvate => valine / 2-oxobutanoate => isoleucine (M00019)
* Serine biosynthesis, glycerate-3P => serine (M00020)
* Cysteine biosynthesis, serine => cysteine (M00021)
* Tryptophan biosynthesis, chorismate => tryptophan (M00023)
* Histidine biosynthesis, PRPP => histidine (M00026)
* Citrate cycle, first carbon oxidation, oxaloacetate => 2-oxoglutarate (M00010)
* Glycolysis, core module involving three-carbon compounds (M00002)
* Pentose phosphate pathway, non-oxidative phase, fructose-6P => ribose-5P (M00007)
* Isoleucine biosynthesis, threonine => 2-oxobutanoate => isoleucine (M00570)
* Leucine biosynthesis, 2-oxoisovalerate => 2-oxoisocaproate (M00432)
